Organism: Mus musculus
Category: Metabolic
Propagated by homology from PW040378

Description
A triglyceride (TG, triacylglycerol, TAG, or triacylglyceride) is an ester derived from glycerol and three fatty acids. Triglycerides are the main constituents of body fat in humans and other animals, as well as vegetable fat. They are also present in the blood to enable the bidirectional transference of adipose fat and blood glucose from the liver, and are a major component of human skin oils. (Wikipedia) De novo biosynthesis of triglycerides is also known as the phosphatidic acid pathway, and it is mainly associated with the liver and adipose tissue. All membrane-localized enzymes are coloured dark green in the image. First, dihydroxyacetone phosphate (or glycerone phosphate) from glycolysis is used by the cytosolic enzyme glycerol-3-phosphate dehydrogenase [NAD(+)] to synthesize sn-glycerol 3-phosphate. Second, the mitochondrial outer membrane enzyme glycerol-3-phosphate acyltransferase esterifies an acyl-group to the sn-1 position of sn-glycerol 3-phosphate to form 1-acyl-sn-glycerol 3-phosphate (lysophosphatidic acid or LPA). The next three steps are localized to the endoplasmic reticulum membrane. The enzyme 1-acyl-sn-glycerol-3-phosphate acyltransferase converts LPA into phosphatidic acid (1,2-diacyl-sn-glycerol 3-phosphate) by esterifying an acyl-group to the sn-2 position of the glycerol backbone. Next, magnesium-dependent phosphatidate phosphatase catalyzes the conversion of phosphatidic acid into diacylglycerol. Last, the enzyme diacylglycerol O-acyltransferase synthesizes triacylglycerol from diacylglycerol and a fatty acyl-CoA.

Proteins
Glycerol-3-phosphate dehydrogenase [NAD(+)], cytoplasmic (Gpd1, P13707)

Metabolites
Anteisopentacosanoyl-CoA; Anteisotridecanoyl-CoA; Coenzyme A; DG(a-25:0/i-19:0/0:0); Dihydroxyacetone phosphate; Glycerol 3-phosphate; Hydrogen Ion; Isononadecanoyl-CoA; LysoPA(a-25:0/0:0); NAD; NADH; PA(a-25:0/i-19:0); Phosphate; TG(a-25:0/i-19:0/a-13:0); Water

Reactions among these elements
1. Dihydroxyacetone phosphate + NADH => Glycerol 3-phosphate + NAD; catalyst: Glycerol-3-phosphate dehydrogenase [NAD(+)], cytoplasmic (Gpd1)
2. Anteisopentacosanoyl-CoA + Glycerol 3-phosphate => Coenzyme A + LysoPA(a-25:0/0:0); catalyst: Glycerol-3-phosphate acyltransferase (Gpam)
3. LysoPA(a-25:0/0:0) + Isononadecanoyl-CoA => Coenzyme A + PA(a-25:0/i-19:0); catalyst: 1-Acyl-sn-glycerol-3-phosphate acyltransferase (Agpat2)
4. PA(a-25:0/i-19:0) + Water => DG(a-25:0/i-19:0/0:0) + Phosphate; catalyst: Phosphatidate phosphatase (Lpin1)
5. DG(a-25:0/i-19:0/0:0) + Anteisotridecanoyl-CoA => TG(a-25:0/i-19:0/a-13:0) + Coenzyme A; catalyst: Diacylglycerol O-acyltransferase

Pathway: De Novo Triacylglycerol Biosynthesis TG(a-25:0/i-19:0/a-13:0) (PW148869)